One subsystem of Path2Models BMID000000141286, a genome-scale metabolic model of Methanococcus maripaludis (strain S2 / LL): 8 reactions and 10 genes.
The model assigns no subsystems; reactions are grouped by the KEGG pathway of their KEGG reaction, so a group may be only a fragment of its pathway. Arrows are two-way because the pipeline did not curate directions.

reaction | equation | compartment | EC | gene rule | PMID
Acetyl-CoA:acetyl-CoA C-acetyltransferase | CoA + acetoacetyl-CoA(4-) <-> 2 acetyl-CoA(4-) | intracellular | 2.3.1.16, 2.3.1.9 | MMP_RS06240 | -
Propanoate:CoA ligase (ADP-forming) | ADP + propionyl-CoA(4-) + phosphate <-> CoA + ATP + propionate | intracellular | 6.2.1.13 | MMP_RS01370 | -
ATP:propanoate adenylyltransferase | H(+) + ATP + propionate <-> diphosphate(3-) + propanoyl-AMP(1-) | intracellular | 2.8.3.1, 6.2.1.1, 6.2.1.17 | acs or MMP_RS06550 | -
Propionyladenylate:CoA propionyltransferase | H(+) + AMP + propionyl-CoA(4-) <-> CoA + propanoyl-AMP(1-) | intracellular | 6.2.1.1, 6.2.1.17 | acs or MMP_RS06550 | -
2-oxobutanoate:ferredoxin 2-oxidoreductase (CoA-propanoylating) | 2 H(+) + CO(2) + 2 reduced ferredoxin + propionyl-CoA(4-) <-> CoA + 2-oxobutanoate + 2 oxidized ferredoxin | intracellular | 1.2.7.1, 1.2.7.2 | porB or porA or porD or MMP_RS07745 | -
Propane-1,3-diol:NAD+ 1-oxidoreductase | H(+) + NADH(2-) + propanal <-> propan-1-ol + NAD(+) | intracellular | 1.1.1.1, 1.1.1.202 | - | -
Succinate:CoA ligase (ADP-forming) | ADP + phosphate + succinyl-CoA(5-) <-> CoA + succinate(2-) + ATP | intracellular | 6.2.1.4, 6.2.1.5 | sucD or sucC | -
Succinate:CoA ligase (GDP-forming) | H(+) + CoA + succinate(2-) + GTP <-> GDP(2-) + phosphate + succinyl-CoA(5-) | intracellular | 6.2.1.4 | sucD or sucC | -

Subsystem: Propanoate metabolism